Reactions with no subsystem in Pseudomonas aeruginosa (part 1 of 3)
Subsystem of Pseudomonas_aeruginosa_BLD16_1_SEED_model (liaochen1988/Source_code_for_Pseudomonas_Metabolomics_Paper), a genome-scale metabolic model of Pseudomonas aeruginosa. It holds 423 reactions and 319 genes.

1. N-Acyl-L-aspartate amidohydrolase, EC 3.5.1.15
   H2O + N-Acyl-L-aspartate <-> L-Aspartate + Carboxylic acid  (cytosol_0)
   Genes: fig|287.6642.peg.5831

2. aminopeptidase, EC 3.4.13.18
   H2O + gly-asp-L <-> Glycine + L-Aspartate  (cytosol_0)
   Genes: (fig|287.6642.peg.1424 or fig|287.6642.peg.1768 or fig|287.6642.peg.2563) or fig|287.6642.peg.1217 or fig|287.6642.peg.2014

3. Gly-Phe aminopeptidase, EC 3.4.11.2
   H2O + Gly-Phe <-> Glycine + L-Phenylalanine  (cytosol_0)
   Genes: (fig|287.6642.peg.1768 or fig|287.6642.peg.2563 or fig|287.6642.peg.1424) or fig|287.6642.peg.1217 or fig|287.6642.peg.2014

4. aminopeptidase, EC 3.4.13.18
   H2O + L-alanylglycine <-> Glycine + L-Alanine  (cytosol_0)
   Genes: (fig|287.6642.peg.1424 or fig|287.6642.peg.2563 or fig|287.6642.peg.1768) or fig|287.6642.peg.1217 or fig|287.6642.peg.2014

5. Gly-Try aminopeptidase, EC 3.4.11.2
   H2O + Gly-Tyr <-> Glycine + L-Tyrosine  (cytosol_0)
   Genes: (fig|287.6642.peg.1424 or fig|287.6642.peg.2563 or fig|287.6642.peg.1768) or fig|287.6642.peg.1217 or fig|287.6642.peg.2014

6. aminopeptidase, EC 3.4.13.18
   H2O + Gly-Gln <-> Glycine + L-Glutamine  (cytosol_0)
   Genes: (fig|287.6642.peg.1424 or fig|287.6642.peg.2563 or fig|287.6642.peg.1768) or fig|287.6642.peg.1217 or fig|287.6642.peg.2014

7. Gly-Cys aminopeptidase, EC 3.4.11.2
   H2O + Gly-Cys <-> Glycine + L-Cysteine  (cytosol_0)
   Genes: (fig|287.6642.peg.1424 or fig|287.6642.peg.2563 or fig|287.6642.peg.1768) or fig|287.6642.peg.1217 or fig|287.6642.peg.2014

8. methionyl aminopeptidase
   H2O + gly-glu-L <-> L-Glutamate + Glycine  (cytosol_0)
   Genes: (fig|287.6642.peg.2563 or fig|287.6642.peg.1768 or fig|287.6642.peg.1424) or fig|287.6642.peg.1217 or fig|287.6642.peg.2014

9. 10-Formyltetrahydrofolate:L-glutamate ligase (ADP-forming), EC 6.3.2.12, 6.3.2.17
   ATP + L-Glutamate + 10-Formyltetrahydrofolate -> ADP + Phosphate + H+ + 10-Formyl-THF-L-glutamate  (cytosol_0)
   Genes: fig|287.6642.peg.1986 and fig|287.6642.peg.1986

10. methionyl aminopeptidase
   H2O + ala-L-glu-L <-> L-Glutamate + L-Alanine  (cytosol_0)
   Genes: (fig|287.6642.peg.2563 or fig|287.6642.peg.1768 or fig|287.6642.peg.1424) or fig|287.6642.peg.1217 or fig|287.6642.peg.2014

11. 4-Hydroxy-L-glutamate:2-oxoglutarate aminotransferase, EC 2.6.1.23
   2-Oxoglutarate + 4-Hydroxy-L-glutamate <-> L-Glutamate + 4-Hydroxy-2-oxoglutarate  (cytosol_0)
   Genes: fig|287.6642.peg.857 or fig|287.6642.peg.314 or fig|287.6642.peg.5892 or fig|287.6642.peg.4898 or fig|287.6642.peg.6467 or fig|287.6642.peg.3510

12. gamma glutamyltranspeptidase family protein, EC 2.3.2.2
   L-Glutamate + H+ + L-3-Cyanoalanine -> H2O + CO2 + gamma-Glutamyl-3-aminopropiononitrile  (cytosol_0)
   Genes: fig|287.6642.peg.4406 or fig|287.6642.peg.180 or fig|287.6642.peg.422

13. ATP:L-glutamate 1-phosphotransferase, EC 2.7.2.13
   ATP + L-Glutamate + H+ <-> ADP + L-Glutamyl 1-phosphate  (cytosol_0)
   Genes: fig|287.6642.peg.624

14. GramNegativeBiomass auto biomass
   0.010648 Stearoylcardiolipin (B. subtilis) + 0.00309647 Heme + 0.010648 Diisoheptadecanoylphosphatidylethanolamine + 0.0792636 L-Histidine + 0.00309647 10-Formyltetrahydrofolate + 0.120677 L-Tyrosine + 0.00309647 GSH + 0.010648 Diisoheptadecanoylphosphatidylglycerol + 0.00309647 Riboflavin + 0.010881 TTP + 0.0211551 dCTP + 0.00309647 Mn2+ + 0.00309647 CoA + 0.00309647 Fe2+ + 0.00309647 K+ + 0.0250106 Bactoprenyl diphosphate + 0.00309647 Mg + 0.00309647 Zn2+ + 0.0211551 dGTP + 0.0761465 L-Cysteine + 0.0250106 core oligosaccharide lipid A + 0.00309647 Ca2+ + 0.00309647 Pyridoxal phosphate + 0.00309647 TPP + 0.00309647 Menaquinone 8 + 0.241799 L-Isoleucine + 0.00309647 Siroheme + 35.5403 H2O + 0.375389 L-Leucine + 0.184355 L-Proline + 0.427934 L-Alanine + 0.010648 Dianteisoheptadecanoylphosphatidylethanolamine + 0.00309647 NAD + 0.010648 Dianteisoheptadecanoylphosphatidylglycerol + 0.00309647 Tetrahydrofolate + 0.00309647 Co2+ + 0.285438 L-Lysine + 0.00309647 Cu2+ + 0.50987 Glycine + 0.010881 dATP + 0.00309647 NADP + 0.219088 L-Glutamine + 0.010648 Isoheptadecanoylcardiolipin (B. subtilis) + 0.00309647 2-Demethylmenaquinone 8 + 0.0250106 Peptidoglycan polymer (n subunits) + 0.00309647 Calomide + Protein biosynthesis + 0.00309647 ACP + 0.00309647 Putrescine + 0.00309647 Sulfate + 0.010648 Anteisoheptadecanoylcardiolipin (B. subtilis) + 0.179456 L-Serine + 0.010648 phosphatidylethanolamine dioctadecanoyl + 0.0908319 UTP + 0.00309647 FAD + 0.127801 L-Methionine + DNA replication + 0.00309647 Cl- + 0.211073 L-Threonine + 0.0841036 CTP + 0.200831 L-Asparagine + 0.00309647 S-Adenosyl-L-methionine + 40.1102 ATP + 0.135407 GTP + 0.219088 L-Glutamate + 0.352233 L-Valine + 0.00309647 Spermidine + RNA transcription + 0.00309647 Ubiquinone-8 + 0.154519 L-Phenylalanine + 0.00309647 fe3 + 0.200831 L-Aspartate + 0.246697 L-Arginine + 0.00309647 5-Methyltetrahydrofolate + 0.010648 Phosphatidylglycerol dioctadecanoyl + 0.0472019 L-Tryptophan -> 0.48459 PPi + 40 ADP + 40 H+ + 0.00309647 apo-ACP + 0.00309647 Dimethylbenzimidazole + Biomass + 0.00309647 Cobinamide + 0.0250106 Peptidoglycan polymer (n-1 subunits) + 39.9969 Phosphate  (cytosol_0)

15. Peptidoglycan subunit synthesis
   Undecaprenyl-diphospho-N-acetylmuramoyl--N-acetylglucosamine-L-ala-D-glu-meso-2-6-diaminopimeloyl-D-ala-D-ala + Peptidoglycan polymer (n-1 subunits) <-> Bactoprenyl diphosphate + Peptidoglycan polymer (n subunits)  (cytosol_0)
   Genes: fig|287.6642.peg.5967 or fig|287.6642.peg.5604

16. methionyl aminopeptidase
   H2O + ala-L-Thr-L <-> L-Alanine + L-Threonine  (cytosol_0)
   Genes: (fig|287.6642.peg.2563 or fig|287.6642.peg.1768 or fig|287.6642.peg.1424) or fig|287.6642.peg.1217 or fig|287.6642.peg.2014

17. aminopeptidase, EC 3.4.13.18
   H2O + Ala-Gln <-> L-Alanine + L-Glutamine  (cytosol_0)
   Genes: (fig|287.6642.peg.1424 or fig|287.6642.peg.1768 or fig|287.6642.peg.2563) or fig|287.6642.peg.1217 or fig|287.6642.peg.2014

18. aminopeptidase, EC 3.4.13.18
   H2O + ala-L-asp-L <-> L-Alanine + L-Aspartate  (cytosol_0)
   Genes: (fig|287.6642.peg.1424 or fig|287.6642.peg.1768 or fig|287.6642.peg.2563) or fig|287.6642.peg.1217 or fig|287.6642.peg.2014

19. aminopeptidase, EC 3.4.13.18
   H2O + Ala-His <-> L-Alanine + L-Histidine  (cytosol_0)
   Genes: (fig|287.6642.peg.2563 or fig|287.6642.peg.1768 or fig|287.6642.peg.1424) or fig|287.6642.peg.1217 or fig|287.6642.peg.2014

20. methionyl aminopeptidase
   H2O + H+ + met-L-ala-L <-> L-Alanine + L-Methionine  (cytosol_0)
   Genes: (fig|287.6642.peg.2563 or fig|287.6642.peg.1768 or fig|287.6642.peg.1424) or fig|287.6642.peg.1217 or fig|287.6642.peg.2014

21. aminopeptidase, EC 3.4.13.18
   H2O + Gly-Met <-> Glycine + L-Methionine  (cytosol_0)
   Genes: (fig|287.6642.peg.1424 or fig|287.6642.peg.1768 or fig|287.6642.peg.2563) or fig|287.6642.peg.1217 or fig|287.6642.peg.2014

22. Gly-Leu aminopeptidase, EC 3.4.11.2
   H2O + Gly-Leu <-> Glycine + L-Leucine  (cytosol_0)
   Genes: (fig|287.6642.peg.1424 or fig|287.6642.peg.1768 or fig|287.6642.peg.2563) or fig|287.6642.peg.1217 or fig|287.6642.peg.2014

23. Glycodeoxycholate amidohydrolase, EC 3.5.1.24
   H2O + Glycodeoxycholate <-> Glycine + Deoxycholate  (cytosol_0)
   Genes: fig|287.6642.peg.6525 or fig|287.6642.peg.5861 or fig|287.6642.peg.6581 or fig|287.6642.peg.4965

24. methionyl aminopeptidase
   H2O + gly-asn-L <-> Glycine + L-Asparagine  (cytosol_0)
   Genes: (fig|287.6642.peg.1768 or fig|287.6642.peg.2563 or fig|287.6642.peg.1424) or fig|287.6642.peg.1217 or fig|287.6642.peg.2014

25. Taurodeoxycholate amidohydrolase, EC 3.5.1.24
   H2O + Taurodeoxycholate <-> Taurine + Deoxycholate  (cytosol_0)
   Genes: fig|287.6642.peg.6525 or fig|287.6642.peg.6581 or fig|287.6642.peg.5861 or fig|287.6642.peg.4965

26. N(alpha)-Benzyloxycarbonyl-L-leucine urethanehydrolase, EC 3.5.1.64
   H2O + H+ + N(alpha)-Benzyloxycarbonyl-L-leucine <-> CO2 + L-Leucine + Phenylcarbinol  (cytosol_0)
   Genes: fig|287.6642.peg.6014

27. L-Histidinol:NAD+ oxidoreductase, EC 1.1.1.23
   H2O + 2 NAD + L-Histidinol <-> 2 NADH + 3 H+ + L-Histidine  (cytosol_0)
   Genes: fig|287.6642.peg.5322

28. L-Glutamine:D-glutamyl-peptide 5-glutamyltransferase, EC 2.3.2.1
   L-Glutamine + D-Glutamyl-peptide <-> NH3 + 5-L-Glutamyl-D-glutamyl-peptide  (cytosol_0)
   Genes: fig|287.6642.peg.2281

29. thiazole phosphate synthesis
   ATP + L-Tyrosine + L-Cysteine + 1-deoxy-D-xylulose5-phosphate -> H2O + CO2 + PPi + AMP + L-Alanine + 2 H+ + 4-Methyl-5--2-phosphoethyl-thiazole + 4-Hydroxy-benzylalcohol  (cytosol_0)
   Genes: unknown gene and fig|287.6642.peg.442 and unknown genes and (fig|287.6642.peg.2192 or fig|287.6642.peg.3548)

30. L phenylalanine tetrahydrobiopterin oxygen oxidoreductase4 hydroxylating, EC 1.14.16.1
   O2 + L-Phenylalanine + Tetrahydrobiopterin -> L-Tyrosine + 4a-Hydroxytetrahydrobiopterin  (cytosol_0)
   Genes: fig|287.6642.peg.4896

31. 4a-hydroxytetrahydrobiopterin hydro-lyase, EC 4.2.1.96
   4a-Hydroxytetrahydrobiopterin <-> H2O + Dihydrobiopterin  (cytosol_0)
   Genes: fig|287.6642.peg.4897

32. Acyl-CoA hydrolase, EC 3.1.2.18, 3.1.2.19, 3.1.2.20
   H2O + Acyl-CoA <-> CoA + Carboxylic acid + 2 H+  (cytosol_0)
   Genes: fig|287.6642.peg.6562 or fig|287.6642.peg.1337 or fig|287.6642.peg.2646

33. rxn07056, EC 3.5.1.1, 3.5.1.12, 3.5.1.19
   H2O + Amide <-> NH3 + Carboxylic acid  (cytosol_0)
   Genes: fig|287.6642.peg.1483 or fig|287.6642.peg.339

34. Methylenediurea aminohydrolase, EC 3.5.3.21
   2 H2O + 2 H+ + Methylenediurea <-> CO2 + 2 NH3 + N-(Hydroxymethyl)urea  (cytosol_0)
   Genes: fig|287.6642.peg.4226

35. N-(Aminomethyl)urea aminohydrolase, EC 3.5.3.21
   H2O + N-(Aminomethyl)urea <-> NH3 + N-(Hydroxymethyl)urea  (cytosol_0)
   Genes: fig|287.6642.peg.4226

36. FACOAL160(ISO), EC 6.2.1.3
   ATP + CoA + fa6 -> PPi + AMP + fa6coa  (cytosol_0)
   Genes: fig|287.6642.peg.4117 or fig|287.6642.peg.1797 or fig|287.6642.peg.1796 or fig|287.6642.peg.1186

37. isohexadecanoyl-1-acylglycerol-3-phosphate O-acyltransferase, EC 2.3.1.51
   fa6coa + 1-isohexadecanoyl-sn-glycerol 3-phosphate -> CoA + H+ + 1,2-diisohexadecanoyl-sn-glycerol 3-phosphate  (cytosol_0)
   Genes: fig|287.6642.peg.419

38. isohexadecanoyl-phosphatidate cytidylyltransferase, EC 2.7.7.41
   CTP + 1,2-diisohexadecanoyl-sn-glycerol 3-phosphate <-> PPi + H+ + CDP-1,2-diisohexadecanoylglycerol  (cytosol_0)
   Genes: fig|287.6642.peg.2995 or fig|287.6642.peg.1430

39. isohexadecanoyl-CDPdiacylglycerol-serine O-phosphatidyltransferase, EC 2.7.8.8
   L-Serine + CDP-1,2-diisohexadecanoylglycerol -> CMP + 2 H+ + Diisohexadecanoylphosphatidylserine  (cytosol_0)
   Genes: fig|287.6642.peg.5596

40. isohexadecanoyl-phosphatidylserine decarboxylase, EC 4.1.1.65
   2 H+ + Diisohexadecanoylphosphatidylserine <-> CO2 + Diisohexadecanoylphosphatidylethanolamine  (cytosol_0)
   Genes: fig|287.6642.peg.5871

41. isohexadecanoyl-CDPdiacylglycerol:sn-glycerol-3-phosphate 3-phosphatidyltransferase, EC 2.7.8.5
   Glycerol-3-phosphate + CDP-1,2-diisohexadecanoylglycerol <-> CMP + Diisohexadecanoylphosphatidylglycerophosphate  (cytosol_0)
   Genes: fig|287.6642.peg.2779

42. isohexadecanoyl-Phosphatidylglycerophosphate phosphohydrolase, EC 3.1.3.27
   H2O + Diisohexadecanoylphosphatidylglycerophosphate -> Phosphate + H+ + Diisohexadecanoylphosphatidylglycerol  (cytosol_0)
   Genes: fig|287.6642.peg.983

43. isohexadecanoyl-Diacylglycerol kinase, EC 2.7.1.107
   ATP + 1,2-Diisohexadecanoyl-sn-glycerol <-> ADP + 1,2-diisohexadecanoyl-sn-glycerol 3-phosphate  (cytosol_0)
   Genes: fig|287.6642.peg.1478

44. isohexadecanoyl-glycerol-3-phosphate O-acyltransferase, EC 2.3.1.15
   Glycerol-3-phosphate + fa6coa -> CoA + 1-isohexadecanoyl-sn-glycerol 3-phosphate  (cytosol_0)
   Genes: fig|287.6642.peg.1408

45. 14-methyl-pentadecanoyl-ACP:[acyl-carrier-protein] transferase, EC 2.3.1.0
   CoA + 2 H+ + 14-methyl-pentadecanoyl-ACP <-> fa6coa + ACP  (cytosol_0)
   Genes: fig|287.6642.peg.2181 or fig|287.6642.peg.235

46. Acyl carrier protein acetyltransferase
   CoA + Myristoyl-ACP <-> Myristoyl-CoA + ACP  (cytosol_0)
   Genes: fig|287.6642.peg.235 or fig|287.6642.peg.2181

47. myristoyl-glycerol-3-phosphate O-acyltransferase, EC 2.3.1.15
   Glycerol-3-phosphate + Myristoyl-CoA -> CoA + 1-tetradecanoyl-sn-glycerol 3-phosphate  (cytosol_0)
   Genes: fig|287.6642.peg.1408

48. 1-tetradecanoyl-sn-glycerol 3-phosphate O-acyltransferase (n-C14:0), EC 2.3.1.51
   H+ + Myristoyl-ACP + 1-tetradecanoyl-sn-glycerol 3-phosphate -> ACP + 1,2-ditetradecanoyl-sn-glycerol 3-phosphate  (cytosol_0)
   Genes: fig|287.6642.peg.419

49. stearyl-ACP:[acyl-carrier-protein] transferase, EC 2.3.1.3
   CoA + H+ + Octodecanoyl-ACP <-> strcoa + ACP  (cytosol_0)
   Genes: fig|287.6642.peg.235 or fig|287.6642.peg.2181

50. stearoyl-1-acylglycerol-3-phosphate O-acyltransferase, EC 2.3.1.51
   H+ + strcoa + 1-octadecanoyl-sn-glycerol 3-phosphate -> CoA + 1,2-dioctadecanoyl-sn-glycerol 3-phosphate  (cytosol_0)
   Genes: fig|287.6642.peg.419

51. CDP-diacylglycerol synthetase (n-C18:0), EC 2.7.7.41
   CTP + 1,2-dioctadecanoyl-sn-glycerol 3-phosphate <-> PPi + H+ + CDP-1,2-dioctadecanoylglycerol  (cytosol_0)
   Genes: fig|287.6642.peg.2995 or fig|287.6642.peg.1430

52. Phosphatidylserine syntase (n-C18:0), EC 2.7.8.8
   L-Serine + CDP-1,2-dioctadecanoylglycerol -> CMP + 2 H+ + phosphatidylserine dioctadecanoyl  (cytosol_0)
   Genes: fig|287.6642.peg.5596

53. Phosphatidylserine decarboxylase (n-C18:0), EC 4.1.1.65
   2 H+ + phosphatidylserine dioctadecanoyl <-> CO2 + phosphatidylethanolamine dioctadecanoyl  (cytosol_0)
   Genes: fig|287.6642.peg.5871

54. Phosphatidylglycerol synthase (n-C18:0), EC 2.7.8.5
   Glycerol-3-phosphate + CDP-1,2-dioctadecanoylglycerol <-> CMP + Phosphatidylglycerophosphate dioctadecanoyl  (cytosol_0)
   Genes: fig|287.6642.peg.2779

55. phosphatidylglycerol phosphate phosphatase (n-C18:0), EC 3.1.3.27
   H2O + Phosphatidylglycerophosphate dioctadecanoyl -> Phosphate + H+ + Phosphatidylglycerol dioctadecanoyl  (cytosol_0)
   Genes: fig|287.6642.peg.983

56. stearoyl-cardiolipin synthase
   2 Phosphatidylglycerol dioctadecanoyl -> Glycerol + Stearoylcardiolipin (B. subtilis)  (cytosol_0)
   Genes: unknown gene

57. diacylglycerol kinase (n-C18:0), EC 2.7.1.107
   ATP + 1,2-Diacyl-sn-glycerol dioctadecanoyl <-> ADP + 1,2-dioctadecanoyl-sn-glycerol 3-phosphate  (cytosol_0)
   Genes: fig|287.6642.peg.1478

58. 13-methyl-tetra-decanoyl-ACP:[acyl-carrier-protein] transferase, EC 2.3.1.0
   CoA + 2 H+ + 13-methyl-tetra-decanoyl-ACP <-> fa3coa + ACP  (cytosol_0)
   Genes: fig|287.6642.peg.2181 or fig|287.6642.peg.235

59. isopentadecanoyl-glycerol-3-phosphate O-acyltransferase, EC 2.3.1.15
   Glycerol-3-phosphate + fa3coa -> CoA + 1-isopentadecanoyl-sn-glycerol 3-phosphate  (cytosol_0)
   Genes: fig|287.6642.peg.1408

60. isopentadecanoyl-1-acylglycerol-3-phosphate O-acyltransferase, EC 2.3.1.51
   fa3coa + 1-isopentadecanoyl-sn-glycerol 3-phosphate -> CoA + H+ + 1,2-diisopentadecanoyl-sn-glycerol 3-phosphate  (cytosol_0)
   Genes: fig|287.6642.peg.419

61. isopentadecanoyl-Diacylglycerol kinase, EC 2.7.1.107
   ATP + 1,2-Diisopentadecanoyl-sn-glycerol <-> ADP + 1,2-diisopentadecanoyl-sn-glycerol 3-phosphate  (cytosol_0)
   Genes: fig|287.6642.peg.1478

62. isopentadecanoyl-phosphatidate cytidylyltransferase, EC 2.7.7.41
   CTP + 1,2-diisopentadecanoyl-sn-glycerol 3-phosphate <-> PPi + H+ + CDP-1,2-diisopentadecanoylglycerol  (cytosol_0)
   Genes: fig|287.6642.peg.2995 or fig|287.6642.peg.1430

63. isopentadecanoyl-CDPdiacylglycerol:sn-glycerol-3-phosphate 3-phosphatidyltransferase, EC 2.7.8.5
   Glycerol-3-phosphate + CDP-1,2-diisopentadecanoylglycerol <-> CMP + Diisopentadecanoylphosphatidylglycerophosphate  (cytosol_0)
   Genes: fig|287.6642.peg.2779

64. isopentadecanoyl-Phosphatidylglycerophosphate phosphohydrolase, EC 3.1.3.27
   H2O + Diisopentadecanoylphosphatidylglycerophosphate -> Phosphate + H+ + Diisopentadecanoylphosphatidylglycerol  (cytosol_0)
   Genes: fig|287.6642.peg.983

65. isopentadecanoyl-CDPdiacylglycerol-serine O-phosphatidyltransferase, EC 2.7.8.8
   L-Serine + CDP-1,2-diisopentadecanoylglycerol -> CMP + 2 H+ + Diisopentadecanoylphosphatidylserine  (cytosol_0)
   Genes: fig|287.6642.peg.5596

66. isopentadecanoyl-phosphatidylserine decarboxylase, EC 4.1.1.65
   2 H+ + Diisopentadecanoylphosphatidylserine <-> CO2 + Diisopentadecanoylphosphatidylethanolamine  (cytosol_0)
   Genes: fig|287.6642.peg.5871

67. 2-methylbutanoyl-CoA:[acyl-carrier-protein] transferase, EC 2.3.1.0
   2-Methylbutyryl-CoA + ACP <-> CoA + H+ + 2-methylbutyryl-ACP  (cytosol_0)
   Genes: fig|287.6642.peg.235 or fig|287.6642.peg.2181

68. 4-methyl-3-oxo-hexanoyl-ACP:malonyl-[acyl-carrier-protein] C-acyltransferase (decarboxylating), EC 2.3.1.0
   Malonyl-acyl-carrierprotein- + 2-methylbutyryl-ACP -> CO2 + ACP + 4-methyl-3-oxo-hexanoyl-ACP  (cytosol_0)
   Genes: (fig|287.6642.peg.2185 or fig|287.6642.peg.4370) and fig|287.6642.peg.1758

69. 2-methylpropionyl-CoA:[acyl-carrier-protein] transferase, EC 2.3.1.0
   Isobutyryl-CoA + ACP <-> CoA + H+ + isobutyryl-ACP  (cytosol_0)
   Genes: fig|287.6642.peg.235 or fig|287.6642.peg.2181

70. 2-methylpropionyl-ACP:malonyl-[acyl-carrier-protein] C-acyltransferase (decarboxylating), EC 2.3.1.0
   Malonyl-acyl-carrierprotein- + isobutyryl-ACP -> CO2 + ACP + 4-methyl-3-oxo-pentanoyl-ACP  (cytosol_0)
   Genes: (fig|287.6642.peg.2185 or fig|287.6642.peg.4370) and fig|287.6642.peg.1758

71. 14-methyl-hexa-decanoyl-ACP:[acyl-carrier-protein] transferase, EC 2.3.1.0
   CoA + 2 H+ + 14-methyl-hexa-decanoyl-ACP <-> fa12coa + ACP  (cytosol_0)
   Genes: fig|287.6642.peg.235 or fig|287.6642.peg.2181

72. anteisoheptadecanoyl-1-acylglycerol-3-phosphate O-acyltransferase, EC 2.3.1.51
   fa12coa + 1-anteisoheptadecanoyl-sn-glycerol 3-phosphate -> CoA + H+ + 1,2-dianteisoheptadecanoyl-sn-glycerol 3-phosphate  (cytosol_0)
   Genes: fig|287.6642.peg.419

73. anteisoheptadecanoyl-Diacylglycerol kinase, EC 2.7.1.107
   ATP + 1,2-Dianteisoheptadecanoyl-sn-glycerol <-> ADP + 1,2-dianteisoheptadecanoyl-sn-glycerol 3-phosphate  (cytosol_0)
   Genes: fig|287.6642.peg.1478

74. anteisoheptadecanoyl-phosphatidate cytidylyltransferase, EC 2.7.7.41
   CTP + 1,2-dianteisoheptadecanoyl-sn-glycerol 3-phosphate <-> PPi + H+ + CDP-1,2-dianteisoheptadecanoylglycerol  (cytosol_0)
   Genes: fig|287.6642.peg.2995 or fig|287.6642.peg.1430

75. anteisoheptadecanoyl-CDPdiacylglycerol-serine O-phosphatidyltransferase, EC 2.7.8.8
   L-Serine + CDP-1,2-dianteisoheptadecanoylglycerol -> CMP + 2 H+ + Dianteisoheptadecanoylphosphatidylserine  (cytosol_0)
   Genes: fig|287.6642.peg.5596

76. anteisoheptadecanoyl-phosphatidylserine decarboxylase, EC 4.1.1.65
   2 H+ + Dianteisoheptadecanoylphosphatidylserine <-> CO2 + Dianteisoheptadecanoylphosphatidylethanolamine  (cytosol_0)
   Genes: fig|287.6642.peg.5871

77. anteisoheptadecanoyl-CDPdiacylglycerol:sn-glycerol-3-phosphate 3-phosphatidyltransferase, EC 2.7.8.5
   Glycerol-3-phosphate + CDP-1,2-dianteisoheptadecanoylglycerol <-> CMP + Dianteisoheptadecanoylphosphatidylglycerophosphate  (cytosol_0)
   Genes: fig|287.6642.peg.2779

78. anteisoheptadecanoyl-Phosphatidylglycerophosphate phosphohydrolase, EC 3.1.3.27
   H2O + Dianteisoheptadecanoylphosphatidylglycerophosphate -> Phosphate + H+ + Dianteisoheptadecanoylphosphatidylglycerol  (cytosol_0)
   Genes: fig|287.6642.peg.983

79. anteisoheptadecanoyl-cardiolipin synthase
   2 Dianteisoheptadecanoylphosphatidylglycerol -> Glycerol + Anteisoheptadecanoylcardiolipin (B. subtilis)  (cytosol_0)
   Genes: unknown gene

80. anteisoheptadecanoyl-glycerol-3-phosphate O-acyltransferase, EC 2.3.1.15
   Glycerol-3-phosphate + fa12coa -> CoA + 1-anteisoheptadecanoyl-sn-glycerol 3-phosphate  (cytosol_0)
   Genes: fig|287.6642.peg.1408

81. 12-methyl-tetra-decanoyl-ACP:[acyl-carrier-protein] transferase, EC 2.3.1.0
   CoA + 2 H+ + 12-methyl-tetra-decanoyl-ACP <-> fa4coa + ACP  (cytosol_0)
   Genes: fig|287.6642.peg.2181 or fig|287.6642.peg.235

82. anteisopentadecanoyl-glycerol-3-phosphate O-acyltransferase, EC 2.3.1.15
   Glycerol-3-phosphate + fa4coa -> CoA + 1-anteisopentadecanoyl-sn-glycerol 3-phosphate  (cytosol_0)
   Genes: fig|287.6642.peg.1408

83. anteisopentadecanoyl-1-acylglycerol-3-phosphate O-acyltransferase, EC 2.3.1.51
   fa4coa + 1-anteisopentadecanoyl-sn-glycerol 3-phosphate -> CoA + H+ + 1,2-dianteisopentadecanoyl-sn-glycerol 3-phosphate  (cytosol_0)
   Genes: fig|287.6642.peg.419

84. anteisopentadecanoyl-phosphatidate cytidylyltransferase, EC 2.7.7.41
   CTP + 1,2-dianteisopentadecanoyl-sn-glycerol 3-phosphate <-> PPi + H+ + CDP-1,2-dianteisopentadecanoylglycerol  (cytosol_0)
   Genes: fig|287.6642.peg.1430 or fig|287.6642.peg.2995

85. anteisopentadecanoyl-CDPdiacylglycerol-serine O-phosphatidyltransferase, EC 2.7.8.8
   L-Serine + CDP-1,2-dianteisopentadecanoylglycerol -> CMP + 2 H+ + Dianteisopentadecanoylphosphatidylserine  (cytosol_0)
   Genes: fig|287.6642.peg.5596

86. anteisopentadecanoyl-phosphatidylserine decarboxylase, EC 4.1.1.65
   2 H+ + Dianteisopentadecanoylphosphatidylserine <-> CO2 + Dianteisopentadecanoylphosphatidylethanolamine  (cytosol_0)
   Genes: fig|287.6642.peg.5871

87. anteisopentadecanoyl-CDPdiacylglycerol:sn-glycerol-3-phosphate 3-phosphatidyltransferase, EC 2.7.8.5
   Glycerol-3-phosphate + CDP-1,2-dianteisopentadecanoylglycerol <-> CMP + Dianteisopentadecanoylphosphatidylglycerophosphate  (cytosol_0)
   Genes: fig|287.6642.peg.2779

88. anteisopentadecanoyl-Phosphatidylglycerophosphate phosphohydrolase, EC 3.1.3.27
   H2O + Dianteisopentadecanoylphosphatidylglycerophosphate -> Phosphate + H+ + Dianteisopentadecanoylphosphatidylglycerol  (cytosol_0)
   Genes: fig|287.6642.peg.983

89. anteisopentadecanoyl-Diacylglycerol kinase, EC 2.7.1.107
   ATP + 1,2-Dianteisopentadecanoyl-sn-glycerol <-> ADP + 1,2-dianteisopentadecanoyl-sn-glycerol 3-phosphate  (cytosol_0)
   Genes: fig|287.6642.peg.1478

90. 12-methyl-tridecanoyl-ACP:[acyl-carrier-protein] transferase, EC 2.3.1.0
   CoA + 2 H+ + 12-methyl-tridecanoyl-ACP <-> fa1coa + ACP  (cytosol_0)
   Genes: fig|287.6642.peg.2181 or fig|287.6642.peg.235

91. isotetradecanoyl-1-acylglycerol-3-phosphate O-acyltransferase, EC 2.3.1.51
   fa1coa + 1-isotetradecanoyl-sn-glycerol 3-phosphate -> CoA + H+ + 1,2-diisotetradecanoyl-sn-glycerol 3-phosphate  (cytosol_0)
   Genes: fig|287.6642.peg.419

92. isotetradecanoyl-phosphatidate cytidylyltransferase, EC 2.7.7.41
   CTP + 1,2-diisotetradecanoyl-sn-glycerol 3-phosphate <-> PPi + H+ + CDP-1,2-diisotetradecanoylglycerol  (cytosol_0)
   Genes: fig|287.6642.peg.1430 or fig|287.6642.peg.2995

93. isotetradecanoyl-CDPdiacylglycerol-serine O-phosphatidyltransferase, EC 2.7.8.8
   L-Serine + CDP-1,2-diisotetradecanoylglycerol -> CMP + 2 H+ + Diisotetradecanoylphosphatidylserine  (cytosol_0)
   Genes: fig|287.6642.peg.5596

94. isotetradecanoyl-phosphatidylserine decarboxylase, EC 4.1.1.65
   2 H+ + Diisotetradecanoylphosphatidylserine <-> CO2 + Diisotetradecanoylphosphatidylethanolamine  (cytosol_0)
   Genes: fig|287.6642.peg.5871

95. isotetradecanoyl-CDPdiacylglycerol:sn-glycerol-3-phosphate 3-phosphatidyltransferase, EC 2.7.8.5
   Glycerol-3-phosphate + CDP-1,2-diisotetradecanoylglycerol <-> CMP + Diisotetradecanoylphosphatidylglycerophosphate  (cytosol_0)
   Genes: fig|287.6642.peg.2779

96. isotetradecanoyl-Phosphatidylglycerophosphate phosphohydrolase, EC 3.1.3.27
   H2O + Diisotetradecanoylphosphatidylglycerophosphate -> Phosphate + H+ + Diisotetradecanoylphosphatidylglycerol  (cytosol_0)
   Genes: fig|287.6642.peg.983

97. isotetradecanoyl-Diacylglycerol kinase, EC 2.7.1.107
   ATP + 1,2-Diisotetradecanoyl-sn-glycerol <-> ADP + 1,2-diisotetradecanoyl-sn-glycerol 3-phosphate  (cytosol_0)
   Genes: fig|287.6642.peg.1478

98. isotetradecanoyl-glycerol-3-phosphate O-acyltransferase, EC 2.3.1.15
   Glycerol-3-phosphate + fa1coa -> CoA + 1-isotetradecanoyl-sn-glycerol 3-phosphate  (cytosol_0)
   Genes: fig|287.6642.peg.1408

99. 15-methyl-hexa-decanoyl-ACP:[acyl-carrier-protein] transferase, EC 2.3.1.0
   CoA + 2 H+ + 15-methyl-hexa-decanoyl-ACP <-> fa11coa + ACP  (cytosol_0)
   Genes: fig|287.6642.peg.2181 or fig|287.6642.peg.235

100. isoheptadecanoyl-glycerol-3-phosphate O-acyltransferase, EC 2.3.1.15
   Glycerol-3-phosphate + fa11coa -> CoA + 1-isoheptadecanoyl-sn-glycerol 3-phosphate  (cytosol_0)
   Genes: fig|287.6642.peg.1408

101. isoheptadecanoyl-1-acylglycerol-3-phosphate O-acyltransferase, EC 2.3.1.51
   fa11coa + 1-isoheptadecanoyl-sn-glycerol 3-phosphate -> CoA + H+ + 1,2-diisoheptadecanoyl-sn-glycerol 3-phosphate  (cytosol_0)
   Genes: fig|287.6642.peg.419

102. isoheptadecanoyl-Diacylglycerol kinase, EC 2.7.1.107
   ATP + 1,2-Diisoheptadecanoyl-sn-glycerol <-> ADP + 1,2-diisoheptadecanoyl-sn-glycerol 3-phosphate  (cytosol_0)
   Genes: fig|287.6642.peg.1478

103. isoheptadecanoyl-phosphatidate cytidylyltransferase, EC 2.7.7.41
   CTP + 1,2-diisoheptadecanoyl-sn-glycerol 3-phosphate <-> PPi + H+ + CDP-1,2-diisoheptadecanoylglycerol  (cytosol_0)
   Genes: fig|287.6642.peg.1430 or fig|287.6642.peg.2995

104. isoheptadecanoyl-CDPdiacylglycerol-serine O-phosphatidyltransferase, EC 2.7.8.8
   L-Serine + CDP-1,2-diisoheptadecanoylglycerol -> CMP + 2 H+ + Diisoheptadecanoylphosphatidylserine  (cytosol_0)
   Genes: fig|287.6642.peg.5596

105. isoheptadecanoyl-phosphatidylserine decarboxylase, EC 4.1.1.65
   2 H+ + Diisoheptadecanoylphosphatidylserine <-> CO2 + Diisoheptadecanoylphosphatidylethanolamine  (cytosol_0)
   Genes: fig|287.6642.peg.5871

106. isoheptadecanoyl-CDPdiacylglycerol:sn-glycerol-3-phosphate 3-phosphatidyltransferase, EC 2.7.8.5
   Glycerol-3-phosphate + CDP-1,2-diisoheptadecanoylglycerol <-> CMP + Diisoheptadecanoylphosphatidylglycerophosphate  (cytosol_0)
   Genes: fig|287.6642.peg.2779

107. isoheptadecanoyl-Phosphatidylglycerophosphate phosphohydrolase, EC 3.1.3.27
   H2O + Diisoheptadecanoylphosphatidylglycerophosphate -> Phosphate + H+ + Diisoheptadecanoylphosphatidylglycerol  (cytosol_0)
   Genes: fig|287.6642.peg.983

108. isoheptadecanoyl-cardiolipin synthase
   2 Diisoheptadecanoylphosphatidylglycerol -> Glycerol + Isoheptadecanoylcardiolipin (B. subtilis)  (cytosol_0)
   Genes: unknown gene

109. 3-methylbutanoyl-CoA:[acyl-carrier-protein] transferase, EC 2.3.1.0
   Isovaleryl-CoA + ACP <-> CoA + H+ + isovaleryl-ACP  (cytosol_0)
   Genes: fig|287.6642.peg.2181 or fig|287.6642.peg.235

110. 3-methylbutanoyl-ACP:malonyl-[acyl-carrier-protein] C-acyltransferase (decarboxylating), EC 2.3.1.0
   Malonyl-acyl-carrierprotein- + isovaleryl-ACP -> CO2 + ACP + 5-methyl-3-oxo-hexanoyl-ACP  (cytosol_0)
   Genes: fig|287.6642.peg.1758 and (fig|287.6642.peg.4370 or fig|287.6642.peg.2185)

111. fatty-acyl-ACP synthase (n-C14:0ACP), mitochondrial
   H2O + CO2 + Myristoyl-ACP + ACP + 2 NADP -> 2 NADPH + Malonyl-acyl-carrierprotein- + 2 H+ + Dodecanoyl-ACP  (cytosol_0)
   Genes: unknown gene

112. 1-tetradecanoyl-sn-glycerol 3-phosphate O-acyltransferase (n-C12:0), EC 2.3.1.51
   H+ + Dodecanoyl-ACP + 1-dodecanoyl-sn-glycerol 3-phosphate -> ACP + 1,2-didodecanoyl-sn-glycerol 3-phosphate  (cytosol_0)
   Genes: fig|287.6642.peg.419

113. CDP-diacylglycerol synthetase (n-C12:0), EC 2.7.7.41
   CTP + 1,2-didodecanoyl-sn-glycerol 3-phosphate <-> PPi + H+ + CDP-1,2-didodecanoylglycerol  (cytosol_0)
   Genes: fig|287.6642.peg.2995 or fig|287.6642.peg.1430

114. Phosphatidylserine syntase (n-C12:0), EC 2.7.8.8
   L-Serine + CDP-1,2-didodecanoylglycerol -> CMP + 2 H+ + phosphatidylserine didodecanoyl  (cytosol_0)
   Genes: fig|287.6642.peg.5596

115. Phosphatidylserine decarboxylase (n-C12:0), EC 4.1.1.65
   2 H+ + phosphatidylserine didodecanoyl <-> CO2 + phosphatidylethanolamine didodecanoyl  (cytosol_0)
   Genes: fig|287.6642.peg.5871

116. Phosphatidylglycerol synthase (n-C12:0), EC 2.7.8.5
   Glycerol-3-phosphate + CDP-1,2-didodecanoylglycerol <-> CMP + Phosphatidylglycerophosphate didodecanoyl  (cytosol_0)
   Genes: fig|287.6642.peg.2779

117. phosphatidylglycerol phosphate phosphatase (n-C14:0), EC 3.1.3.27
   H2O + Phosphatidylglycerophosphate didodecanoyl -> Phosphate + H+ + Phosphatidylglycerol didodecanoyl  (cytosol_0)
   Genes: fig|287.6642.peg.983

118. diacylglycerol kinase (n-C12:0), EC 2.7.1.107
   ATP + 1,2-Diacyl-sn-glycerol didodecanoyl <-> ADP + 1,2-didodecanoyl-sn-glycerol 3-phosphate  (cytosol_0)
   Genes: fig|287.6642.peg.1478

119. glycerol-3-phosphate acyltransferase (C12:0), EC 2.3.1.15
   Glycerol-3-phosphate + Dodecanoyl-ACP -> ACP + 1-dodecanoyl-sn-glycerol 3-phosphate  (cytosol_0)
   Genes: fig|287.6642.peg.1408

120. Lysophospholipase L1 (2-acylglycerophosphotidate, n-C12:0) (periplasm), EC 3.1.1.5
   H2O + 1-dodecanoyl-sn-glycerol 3-phosphate <-> H+ + Glycerol-3-phosphate + ddca  (cytosol_0)
   Genes: fig|287.6642.peg.366 or fig|287.6642.peg.1794

121. Lysophospholipase L2 (2-acylglycerophosphotidate, n-C12:0), EC 3.1.1.5
   H2O + 2-dodecanoyl-sn-glycerol 3-phosphate <-> 2 H+ + Glycerol-3-phosphate + ddca  (cytosol_0)
   Genes: fig|287.6642.peg.366 or fig|287.6642.peg.1794

122. Lysophospholipase L2 (2-acylglycerophosphotidate, n-C18:1), EC 3.1.1.5
   H2O + 2-octadec-11-enoyl-sn-glycerol 3-phosphate <-> 2 H+ + Glycerol-3-phosphate + octadecenoate  (cytosol_0)
   Genes: fig|287.6642.peg.366 or fig|287.6642.peg.1794

123. Lysophospholipase L1 (2-acylglycerophosphotidate, n-C18:1) (periplasm), EC 3.1.1.5
   H2O + 1-octadec-11-enoyl-sn-glycerol 3-phosphate <-> 2 H+ + Glycerol-3-phosphate + octadecenoate  (cytosol_0)
   Genes: fig|287.6642.peg.366 or fig|287.6642.peg.1794

124. Lysophospholipase L1 (2-acylglycerophosphotidate, n-C16:0) (periplasm), EC 3.1.1.5
   H2O + 1-hexadecanoyl-sn-glycerol 3-phosphate <-> 2 H+ + Glycerol-3-phosphate + Palmitate  (cytosol_0)
   Genes: fig|287.6642.peg.1794 or fig|287.6642.peg.366

125. glycerol-3-phosphate acyltransferase (C18:0), EC 2.3.1.15
   H+ + Glycerol-3-phosphate + Octadecanoyl-ACP -> ACP + 1-octadecanoyl-sn-glycerol 3-phosphate  (cytosol_0)
   Genes: fig|287.6642.peg.1408

126. Lysophospholipase L1 (2-acylglycerophosphotidate, n-C18:0) (periplasm), EC 3.1.1.5
   H2O + 1-octadecanoyl-sn-glycerol 3-phosphate <-> H+ + Glycerol-3-phosphate + ocdca  (cytosol_0)
   Genes: fig|287.6642.peg.1794 or fig|287.6642.peg.366

127. Phosphatidylglycerol synthase (n-C16:0), EC 2.7.8.5
   Glycerol-3-phosphate + CDP-1,2-dihexadecanoylglycerol <-> CMP + Phosphatidylglycerophosphate dihexadecanoyl  (cytosol_0)
   Genes: fig|287.6642.peg.2779

128. phosphatidylglycerol phosphate phosphatase (n-C16:0), EC 3.1.3.27
   H2O + Phosphatidylglycerophosphate dihexadecanoyl -> Phosphate + H+ + Phosphatidylglycerol dihexadecanoyl  (cytosol_0)
   Genes: fig|287.6642.peg.983

129. Phosphatidylglycerol synthase (n-C18:1), EC 2.7.8.5
   Glycerol-3-phosphate + CDP-1,2-dioctadec-11-enoylglycerol <-> CMP + Phosphatidylglycerophosphate dioctadec-11-enoyl  (cytosol_0)
   Genes: fig|287.6642.peg.2779

130. phosphatidylglycerol phosphate phosphatase (n-C18:1), EC 3.1.3.27
   H2O + Phosphatidylglycerophosphate dioctadec-11-enoyl -> Phosphate + H+ + Phosphatidylglycerol dioctadec-11-enoyl  (cytosol_0)
   Genes: fig|287.6642.peg.983

131. Lysophospholipase L2 (2-acylglycerophosphotidate, n-C18:0), EC 3.1.1.5
   H2O + 2-octadecanoyl-sn-glycerol 3-phosphate <-> 2 H+ + Glycerol-3-phosphate + ocdca  (cytosol_0)
   Genes: fig|287.6642.peg.1794 or fig|287.6642.peg.366

132. sn-glycerol 3-phosphate:ubiquinone oxidoreductase, EC 1.1.5.3
   Glycerol-3-phosphate + Q <-> Glycerone-phosphate + QH2  (cytosol_0)
   Genes: fig|287.6642.peg.5909

133. sn-glycerol 3-phosphate:quinone oxidoreductase, EC 1.1.5.3
   Glycerol-3-phosphate + Chinone <-> Glycerone-phosphate + Quinol  (cytosol_0)
   Genes: fig|287.6642.peg.5909

134. Glycerone phosphate phosphohydrolase (alkaline optimum), EC 3.1.3.1, 3.1.3.2
   H2O + Glycerone-phosphate -> Phosphate + Glycerone  (cytosol_0)
   Genes: fig|287.6642.peg.1801

135. Lysophospholipase L2 (2-acylglycerophosphotidate, n-C16:1), EC 3.1.1.5
   H2O + 2-hexadec-9-enoyl-sn-glycerol 3-phosphate <-> 2 H+ + Glycerol-3-phosphate + hexadecenoate  (cytosol_0)
   Genes: fig|287.6642.peg.1794 or fig|287.6642.peg.366